# One carbon pool by folate - Clostridium felsineum DSM 7320
KEGG pathway crw00670
Organism: Clostridium felsineum DSM 7320 (Prokaryotes > Bacteria > Clostridia > Clostridium)
Projected from a reference pathway through KEGG orthologs, so not all of it need apply to this organism.
Class: Metabolism > Metabolism of cofactors and vitamins

C1-unit interconversion, prokaryotes (module M00140, complete in this genome):
1. Tetrahydrofolate <=> 5,10-Methylenetetrahydrofolate. 5,10-Methylenetetrahydrofolate + Glycine + H2O <=> Tetrahydrofolate + L-Serine (R00945, EC 2.1.2.1). Catalysed by glycine hydroxymethyltransferase: glyA (CROST_028770).
2. 5,10-Methylenetetrahydrofolate <=> 5,10-Methenyltetrahydrofolate. 5,10-Methylenetetrahydrofolate + NADP+ <=> 5,10-Methenyltetrahydrofolate + NADPH (R01220, EC 1.5.1.5). Catalysed by methylenetetrahydrofolate dehydrogenase (NADP+) / methenyltetrahydrofolate cyclohydrolase: folD (CROST_025660).
3. 5,10-Methenyltetrahydrofolate <=> 10-Formyltetrahydrofolate. 5,10-Methenyltetrahydrofolate + H2O <=> 10-Formyltetrahydrofolate + H+ (R01655, EC 3.5.4.9). Catalysed by methylenetetrahydrofolate dehydrogenase (NADP+) / methenyltetrahydrofolate cyclohydrolase: folD; methenyltetrahydrofolate cyclohydrolase: fchA (CROST_029390).
4. 10-Formyltetrahydrofolate <=> Tetrahydrofolate. Tetrahydrofolate + Formate + ATP <=> ADP + Orthophosphate + 10-Formyltetrahydrofolate (R00943, EC 6.3.4.3). Catalysed by formate--tetrahydrofolate ligase: fhs (CROST_040800).

Further reactions:
Betaine aldehyde => Betaine. Betaine aldehyde + NAD+ + H2O <=> Betaine + NADH + 2 H+ (R02565, EC 1.2.1.8). Catalysed by betaine-aldehyde dehydrogenase: gbsA (CROST_028510).
Betaine aldehyde => Betaine. Betaine aldehyde + NADP+ + H2O <=> Betaine + NADPH + 2 H+ (R02566, EC 1.2.1.8). Catalysed by betaine-aldehyde dehydrogenase: gbsA.
L-Methionine => S-Adenosyl-L-methionine. Orthophosphate + Diphosphate + S-Adenosyl-L-methionine <=> ATP + L-Methionine + H2O (R00177, EC 2.5.1.6). Catalysed by S-adenosylmethionine synthetase: metK (CROST_037130).
5-Methyltetrahydrofolate <=> Tetrahydrofolate. 5-Methyltetrahydrofolate + L-Homocysteine <=> Tetrahydrofolate + L-Methionine (R00946, EC 2.1.1.13). Catalysed by 5-methyltetrahydrofolate--homocysteine methyltransferase: metH (CROST_010570); methionine synthase / methylenetetrahydrofolate reductase (NADH): yitJ (CROST_005790).
5,10-Methylenetetrahydrofolate <=> Dihydrofolate. dUMP + 5,10-Methylenetetrahydrofolate <=> Dihydrofolate + dTMP (R02101, EC 2.1.1.45). Catalysed by thymidylate synthase: thyA1 (CROST_009460).
Dihydrofolate <=> Tetrahydrofolate. Tetrahydrofolate + NAD+ <=> Dihydrofolate + NADH + H+ (R00936, EC 1.5.1.3). Catalysed by dihydrofolate reductase: CROST_009450.
Dihydrofolate <=> Tetrahydrofolate. Tetrahydrofolate + NADP+ <=> Dihydrofolate + NADPH + H+ (R00939, EC 1.5.1.3). Catalysed by dihydrofolate reductase: CROST_009450.
5,10-Methylenetetrahydrofolate => 5-Methyltetrahydrofolate. 5-Methyltetrahydrofolate + NAD+ <=> 5,10-Methylenetetrahydrofolate + NADH + H+ (R07168, EC 1.5.1.54). Catalysed by methionine synthase / methylenetetrahydrofolate reductase (NADH): yitJ.
Folinic acid => 5,10-Methenyltetrahydrofolate. ATP + Folinic acid + H+ <=> ADP + Orthophosphate + 5,10-Methenyltetrahydrofolate (R02301, EC 6.3.3.2). Catalysed by 5-formyltetrahydrofolate cyclo-ligase: yqgN (CROST_017780).
5,10-Methenyltetrahydrofolate => Tetrahydrofolate. 5'-Phosphoribosylglycinamide + 5,10-Methenyltetrahydrofolate + H2O <=> 5'-Phosphoribosyl-N-formylglycinamide + Tetrahydrofolate (R04326, EC 2.1.2.2). Catalysed by phosphoribosylglycinamide formyltransferase 1: purN (CROST_019650).
10-Formyltetrahydrofolate <=> Tetrahydrofolate. 10-Formyltetrahydrofolate + 5'-Phosphoribosylglycinamide <=> Tetrahydrofolate + 5'-Phosphoribosyl-N-formylglycinamide (R04325, EC 2.1.2.2). Catalysed by phosphoribosylglycinamide formyltransferase 1: purN.
10-Formyltetrahydrofolate <=> Tetrahydrofolate. 10-Formyltetrahydrofolate + 1-(5'-Phosphoribosyl)-5-amino-4-imidazolecarboxamide <=> Tetrahydrofolate + 1-(5'-Phosphoribosyl)-5-formamido-4-imidazolecarboxamide (R04560, EC 2.1.2.3). Catalysed by phosphoribosylaminoimidazolecarboxamide formyltransferase / IMP cyclohydrolase: purH_1 (CROST_019660), purH_2 (CROST_030880).
L-Homocysteine => L-Methionine. S-Methyl-L-methionine + L-Homocysteine <=> 2 L-Methionine (R11063, EC 2.1.1.10). Catalysed by homocysteine S-methyltransferase: mmuM (CROST_042820).
Folate => Tetrahydrofolate. Tetrahydrofolate + 2 NAD+ <=> Folate + 2 NADH + 2 H+ (R00937, EC 1.5.1.3). Catalysed by dihydrofolate reductase: CROST_009450.
Folate => Tetrahydrofolate. Tetrahydrofolate + 2 NADP+ <=> Folate + 2 NADPH + 2 H+ (R00940, EC 1.5.1.3). Catalysed by dihydrofolate reductase: CROST_009450.
Folate <=> Dihydrofolate. Dihydrofolate + NAD+ <=> Folate + NADH + H+ (R02235, EC 1.5.1.3). Catalysed by dihydrofolate reductase: CROST_009450.
Folate <=> Dihydrofolate. Dihydrofolate + NADP+ <=> Folate + NADPH + H+ (R02236, EC 1.5.1.3). Catalysed by dihydrofolate reductase: CROST_009450.

Modules complete in this genome:
C1-unit interconversion, prokaryotes (M00140)
